One subsystem of Model Exported from COBRA Toolbox (emilpaulitz/PCM), a genome-scale metabolic model of an organism or community that the file does not name: 17 reactions and 71 genes.

- Adenosine 5-triphosphate + Aspartate → Adenosine 5-diphosphate + Aspartyl-4-phosphate in the chloroplast. ATP:L-aspartate 4-phosphotransferase (EC 2.7.2.4), encoded by LOC107787859 or LOC107792492 or LOC107813003 or LOC107820047 or lcl_NW_015789010.1_prot_XP_016493718.1_788 or lcl_NW_015789010.1_prot_XP_016493780.1_789 or lcl_NW_015789010.1_prot_XP_016493840.1_790 or lcl_NW_015789010.1_prot_XP_016493907.1_791 or lcl_NW_015789010.1_prot_XP_016493953.1_792 or lcl_NW_015824090.1_prot_XP_016501736.1_15444 or lcl_NW_015824090.1_prot_XP_016501737.1_15443 or lcl_NW_015824090.1_prot_XP_016501738.1_15442 or lcl_NW_015824090.1_prot_XP_016501739.1_15441 or lcl_NW_015912332.1_prot_XP_016462395.1_55632 or lcl_NW_015923524.1_prot_XP_016472119.1_64387.
- NADP+ + Orthophosphate + Aspartate 4-semialdehyde ⇌ NADPH + H+, proton + Aspartyl-4-phosphate in the chloroplast. L-Aspartate-4-semialdehyde:NADP+ oxidoreductase (phosphorylating) (EC 1.2.1.11), encoded by LOC107820046.
- NAD+ + 3-Phosphoglycerate ⇌ NADH + H+, proton + 3-Phosphohydroxypyruvate in the chloroplast. 3-Phospho-D-glycerate:NAD+ 2-oxidoreductase (EC 1.1.1.95), encoded by LOC107785065 or LOC107787868 or LOC107794066 or LOC107832592 or lcl_NW_015787832.1_prot_XP_016515968.1_266 or lcl_NW_015891116.1_prot_XP_016445835.1_40755 or lcl_NW_015911749.1_prot_XP_016461776.1_55066 or lcl_NW_015915051.1_prot_XP_016464968.1_57959 or lcl_NW_015923395.1_prot_XP_016472005.1_64281 or lcl_NW_015946437.1_prot_XP_016488570.1_79190.
- NAD+ + Homoserine ⇌ NADH + H+, proton + Aspartate 4-semialdehyde in the chloroplast. L-Homoserine:NAD+ oxidoreductase (EC 1.1.1.3), encoded by LOC107787859 or LOC107792492 or lcl_NW_015912332.1_prot_XP_016462395.1_55632 or lcl_NW_015923524.1_prot_XP_016472119.1_64387.
- NADP+ + Homoserine ⇌ NADPH + H+, proton + Aspartate 4-semialdehyde in the chloroplast. L-homoserine:NADP+ oxidoreductase (EC 1.1.1.3), encoded by LOC107787859 or LOC107792492 or lcl_NW_015912332.1_prot_XP_016462395.1_55632 or lcl_NW_015923524.1_prot_XP_016472119.1_64387.
- H2O, water + O2, oxygen + H+, proton + Aminoacetone → Ammonia + Hydrogen peroxide + Methylglyoxal in the chloroplast. aminoacetone:oxygen oxidoreductase(deaminating) (EC 1.4.3.21, 1.4.3.4), encoded by lcl_NC_001879.2_prot_NP_054507.1_33 or lcl_NC_001879.2_prot_NP_054507.1_84034 or lcl_NW_015922619.1_prot_XP_016471368.1_63718. Evidence and GPR from Uniprot or BRENDA
- Pyruvate + Serine + H+, proton ⇌ L-Alanine + Hydroxypyruvate in the chloroplast. L-serine:pyruvate aminotransferase (EC 2.6.1.51), encoded by Potri.001G253300 or Potri.009G047700. Evidence and GPR from Uniprot or BRENDA
- NADPH + Hydroxypyruvate → NADP+ + Glycerate in the chloroplast. D-glycerate:NADP+ 2-oxidoreductase (EC 1.1.1.79, 1.1.1.81), encoded by lcl_NW_015904018.1_prot_XP_016454154.1_48208. Imported from aragem model, gpr from Uniprot
- alpha-Ketoglutarate, 2-Oxoglutarate + O-Phosphoserine ⇌ Glutamate + 3-Phosphohydroxypyruvate in the chloroplast. 3-Phosphoserine:2-oxoglutarate aminotransferase (EC 2.6.1.52), encoded by LOC107777146 or LOC107804364.
- Adenosine 5-triphosphate + Homoserine → Adenosine 5-diphosphate + H+, proton + O-Phosphohomoserine in the chloroplast. H-Ser kinase (EC 2.7.1.39), encoded by LOC107773282 or LOC107789588 or LOC107807485 or LOC107811011. KEGG R01771.
- H2O, water + O-Phosphohomoserine → Orthophosphate + L-Threonine in the chloroplast. O-phospho-L-homoserine phosphate-lyase (adding water;L-threonine-forming) (EC 4.2.3.1), encoded by LOC107767400 or LOC107771544 or LOC107785910 or LOC107798068 or LOC107803812 or LOC107818452 or lcl_NW_015819123.1_prot_XP_016499965.1_13836 or lcl_NW_015887488.1_prot_XP_016441886.1_37206 or lcl_NW_015887488.1_prot_XP_016441887.1_37207 or lcl_NW_015887488.1_prot_XP_016441888.1_37208 or lcl_NW_015887488.1_prot_XP_016441889.1_37209 or lcl_NW_015887488.1_prot_XP_016441890.1_37210 or lcl_NW_015887488.1_prot_XP_016441891.1_37205 or lcl_NW_015912724.1_prot_XP_016462810.1_55995 or lcl_NW_015938063.1_prot_XP_016483084.1_74236 or lcl_NW_015938063.1_prot_XP_016483085.1_74237 or lcl_NW_015938063.1_prot_XP_016483086.1_74238 or lcl_NW_015938063.1_prot_XP_016483087.1_74239 or lcl_NW_015938063.1_prot_XP_016483088.1_74240.
- L-Threonine → Ammonia + 2-Oxobutanoate in the chloroplast. L-threonine ammonia-lyase (2-oxobutanoate-forming) (EC 4.3.1.19), encoded by LOC107779958 or LOC107804602 or LOC107818180.
- L-Threonine ⇌ Glycine + Acetaldehyde in the chloroplast. L-threonine acetaldehyde-lyase (glycine-forming) (EC 4.1.2.48, 4.1.2.5), encoded by Potri.013G046400 or Potri.019G018500. Evidence and GPR from Uniprot or BRENDA
- Serine → Ammonia + Pyruvate in the chloroplast. L-serine ammonia-lyase (EC 4.3.1.19, 4.3.1.17), encoded by LOC107779958 or LOC107804602 or LOC107818180.
- H2O, water + O-Phosphoserine → Orthophosphate + Serine in the chloroplast. O-phospho-L-serine phosphohydrolase (EC 3.1.3.3), encoded by LOC107780735 or LOC107791189 or LOC107802392.
- Serine + Indoleglycerol phosphate → H2O, water + L-Tryptophan + 2 H+, proton + Glyceraldehyde 3-phosphate in the chloroplast. L-serine hydro-lyase [adding 1-C-(indol-3-yl)glycerol 3-phosphate; L-tryptophan and glyceraldehyde-3-phosphate-forming] (EC 4.2.1.20), encoded by ((lcl_NW_015808276.1_prot_XP_016495248.1_9581 or lcl_NW_015835615.1_prot_XP_016505994.1_19267) and (lcl_NW_015947074.1_prot_XP_016488945.1_79522 or lcl_NW_015950841.1_prot_XP_016491123.1_81473)) or ((lcl_NW_015808276.1_prot_XP_016495248.1_9581 or lcl_NW_015835615.1_prot_XP_016505994.1_19267) and (lcl_NW_015947074.1_prot_XP_016488945.1_79522 or lcl_NW_015950841.1_prot_XP_016491123.1_81473)).
- Serine + Homocysteine ⇌ H2O, water + Cystathionine in the chloroplast. L-serine hydro-lyase (adding homocysteine; L-cystathionine-forming) (EC 4.2.1.22), encoded by lcl_NW_015816557.1_prot_XP_016498851.1_12833 or lcl_NW_015923146.1_prot_XP_016471829.1_64122. Evidence and GPR from Uniprot or BRENDA

Genes: LOC107779958, LOC107804602, LOC107818180, LOC107787859, LOC107792492, LOC107813003, LOC107820047, lcl_NW_015789010.1_prot_XP_016493718.1_788, lcl_NW_015789010.1_prot_XP_016493780.1_789, lcl_NW_015789010.1_prot_XP_016493840.1_790, lcl_NW_015789010.1_prot_XP_016493907.1_791, lcl_NW_015789010.1_prot_XP_016493953.1_792, lcl_NW_015824090.1_prot_XP_016501736.1_15444, lcl_NW_015824090.1_prot_XP_016501737.1_15443, lcl_NW_015824090.1_prot_XP_016501738.1_15442, lcl_NW_015824090.1_prot_XP_016501739.1_15441, lcl_NW_015912332.1_prot_XP_016462395.1_55632, lcl_NW_015923524.1_prot_XP_016472119.1_64387, LOC107780735, LOC107791189, LOC107802392, LOC107767400, LOC107771544, LOC107785910, LOC107798068, LOC107803812, LOC107818452, lcl_NW_015819123.1_prot_XP_016499965.1_13836, lcl_NW_015887488.1_prot_XP_016441886.1_37206, lcl_NW_015887488.1_prot_XP_016441887.1_37207, lcl_NW_015887488.1_prot_XP_016441888.1_37208, lcl_NW_015887488.1_prot_XP_016441889.1_37209, lcl_NW_015887488.1_prot_XP_016441890.1_37210, lcl_NW_015887488.1_prot_XP_016441891.1_37205, lcl_NW_015912724.1_prot_XP_016462810.1_55995, lcl_NW_015938063.1_prot_XP_016483084.1_74236, lcl_NW_015938063.1_prot_XP_016483085.1_74237, lcl_NW_015938063.1_prot_XP_016483086.1_74238, lcl_NW_015938063.1_prot_XP_016483087.1_74239, lcl_NW_015938063.1_prot_XP_016483088.1_74240, LOC107785065, LOC107787868, LOC107794066, LOC107832592, lcl_NW_015787832.1_prot_XP_016515968.1_266, lcl_NW_015891116.1_prot_XP_016445835.1_40755, lcl_NW_015911749.1_prot_XP_016461776.1_55066, lcl_NW_015915051.1_prot_XP_016464968.1_57959, lcl_NW_015923395.1_prot_XP_016472005.1_64281, lcl_NW_015946437.1_prot_XP_016488570.1_79190, LOC107820046, lcl_NW_015808276.1_prot_XP_016495248.1_9581, lcl_NW_015835615.1_prot_XP_016505994.1_19267, lcl_NW_015947074.1_prot_XP_016488945.1_79522, lcl_NW_015950841.1_prot_XP_016491123.1_81473, LOC107777146, LOC107804364, LOC107773282, LOC107789588, LOC107807485, LOC107811011, lcl_NW_015904018.1_prot_XP_016454154.1_48208, lcl_NC_001879.2_prot_NP_054507.1_33, lcl_NC_001879.2_prot_NP_054507.1_84034, lcl_NW_015922619.1_prot_XP_016471368.1_63718, lcl_NW_015816557.1_prot_XP_016498851.1_12833, lcl_NW_015923146.1_prot_XP_016471829.1_64122, Potri.001G253300, Potri.009G047700, Potri.013G046400, Potri.019G018500

Subsystem: Glycine, serine and threonine metabolism